Staphylococcus aureus subsp. aureus MRSA252 SEED model (ModelSEED/ProjectNotebooks): MLST
Organism: Staphylococcus aureus subsp. aureus MRSA252
5 reactions and 5 genes.

- Phosphate + Acetyl-CoA + H+ <-> CoA + Acetylphosphate in the cytosol. Acetyl-CoA:orthophosphate acetyltransferase (EC 2.3.1.8), encoded by peg.565.
- ATP + dGMP <-> ADP + dGDP in the cytosol. ATP:(d)GMP phosphotransferase (EC 2.7.4.8), encoded by peg.1114.
- ATP + GMP <-> ADP + GDP in the cytosol. ATP:(d)GMP phosphotransferase (EC 2.7.4.8), encoded by peg.1114.
- Glyceraldehyde3-phosphate <-> Glycerone-phosphate in the cytosol. D-Glyceraldehyde-3-phosphate ketol-isomerase (EC 5.3.1.1), encoded by peg.775.
- ADP + H+ + Carbamoylphosphate -> ATP + CO2 + NH3 in the cytosol. ATP:carbamate phosphotransferase (EC 2.7.2.2), encoded by (peg.2569) or (peg.1074).

Genes: peg.565, peg.1114, peg.775, peg.2569, peg.1074